One subsystem of Lactobacillus curvatus strain RI-124 (Tjmoutinho/Lactobacillus), a genome-scale metabolic model of Latilactobacillus curvatus: 3 reactions.
The model file names no subsystems; reactions are grouped by the subsystem or pathway that their identifiers have in BiGG, VMH, KEGG or MetaCyc, so a group may be only a fragment of its pathway.

1. rxn03012, EC 3.5.99.-
   L-2-Amino-6-oxopimelate => H2O + H+ + tetrahydrodipicolinate  (cytosol)

2. UDP-N-acetylmuramoyl-L-alanyl-D-glutamate:(L)-meso-2,6-diaminoheptanedioate gamma-ligase (ADP-forming), EC 6.3.2.13
   ATP + meso-2,6-Diaminopimelate + UDP-N-acetylmuramoyl-L-alanyl-D-glutamate => ADP + Phosphate + H+ + UDP-N-acetylmuramoyl-L-alanyl-D-gamma-glutamyl-meso-2-6-diaminopimelate  (cytosol)

3. UDP-N-acetylmuramoyl-L-alanyl-D-glutamyl-meso-2,6-diaminoheptanedioate:D-alanyl-D-alanine ligase(ADP-forming), EC 6.3.2.10, 6.3.2.15
   ATP + Ala-Ala + UDP-N-acetylmuramoyl-L-alanyl-D-gamma-glutamyl-meso-2-6-diaminopimelate => ADP + Phosphate + H+ + UDP-N-acetylmuramoyl-L-alanyl-D-glutamyl-6-carboxy-L-lysyl-D-alanyl- D-alanine  (cytosol)

Subsystem: Lysine biosynthesis